Organism: Acinetobacter junii SH205
Category: Metabolite Pathway / Metabolic
Propagated by homology from SMP0001778

Description:
Phospholipids are membrane components in E. coli. The major phospholipids of E. coli are phosphatidylethanolamine, phosphatidylglycerol, and cardiolipin. All phospholipids contain sn-glycerol-3-phosphate esterified with fatty acids at the sn-1 and sn-2 positions. The reaction starts from a glycerone phosphate (dihydroxyacetone phosphate) produced in glycolysis. The glycerone phosphate is transformed into an sn-glycerol 3-phosphate (glycerol 3 phosphate) by NADPH-driven glycerol-3-phosphate dehydrogenase. sn-Glycerol 3-phosphate is transformed to a 1-acyl-sn-glycerol 3-phosphate (lysophosphatidic acid). This can be achieved by an sn-glycerol-3-phosphate acyltransferase that interacts either with a long-chain acyl-CoA or with an acyl-[acp]. The 1-acyl-sn-glycerol 3-phosphate is transformed into a 1,2-diacyl-sn-glycerol 3-phosphate (phosphatidic acid) through a 1-acylglycerol-3-phosphate O-acyltransferase. This compound is then converted into a CPD-diacylglycerol through a CTP phosphatidate cytididyltransferase. CPD-diacylglycerol can be transformed either into an L-1-phosphatidylserine or an L-1-phosphatidylglycerol-phosphate through a phosphatidylserine synthase or a phosphatidylglycerophosphate synthase, respectively. The L-1-phosphatidylserine transforms into L-1-phosphatidylethanolamine through a phosphatidylserine decarboxylase. On the other hand, L-1-phosphatidylglycerol-phosphate gets transformed into an L-1-phosphatidyl-glycerol through a phosphatidylglycerophosphatase. These 2 products combine to produce a cardiolipin and an ethanolamine. The L-1 phosphatidyl-glycerol can also interact with cardiolipin synthase resulting in a glycerol and a cardiolipin.

Pathway: Phospholipid Biosynthesis CL(10:0/19:1(9Z)/10:0/19:1(9Z)) (SMP0560991)